Limosilactobacillus_ingluviei_MAG_01__testmultiplegenomes.RAST.fbamodel (TheMEMOLab/SalmonMicrobialGenomeAtlas_SMGA): Alanine, aspartate and glutamate metabolism
Organism: Limosilactobacillus ingluviei
8 reactions and 10 genes.
The model file names no subsystems; reactions are grouped by the subsystem or pathway that their identifiers have in BiGG, VMH, KEGG or MetaCyc, so a group may be only a fragment of its pathway.

1. L-Aspartate:ammonia ligase (AMP-forming) (rxn00340_c0), EC 6.3.1.1, 6.3.5.4
   ATP + NH3 + L-Aspartate -> PPi + AMP + 2 H+ + L-Asparagine  (cytosol_0)
   Genes: Limosilactobacillus_ingluviei_MAG_01__testmultiplegenomes.RAST.CDS.1043

2. aspartate racemase (rxn00348_c0), EC 5.1.1.13
   L-Aspartate <-> D-Aspartate  (cytosol_0)
   Genes: Limosilactobacillus_ingluviei_MAG_01__testmultiplegenomes.RAST.CDS.391

3. Succinate-semialdehyde:NAD+ oxidoreductase (rxn00508_c0), EC 1.2.1.16, 1.2.1.24
   H2O + NAD + 4-Oxobutanoate -> NADH + Succinate + 2 H+  (cytosol_0)
   Genes: Limosilactobacillus_ingluviei_MAG_01__testmultiplegenomes.RAST.CDS.1154

4. Carbon dioxide ammonia ligase ADP forming carbamate phosphorylating (rxn00113_c0), EC 6.3.4.16, 6.3.4.16-
   H2O + 2 ATP + CO2 + NH3 -> 2 ADP + Phosphate + 3 H+ + Carbamoylphosphate  (cytosol_0)
   Genes: Limosilactobacillus_ingluviei_MAG_01__testmultiplegenomes.RAST.CDS.43

5. L-Aspartate:2-oxoglutarate aminotransferase (rxn00260_c0), EC 2.6.1.1
   2-Oxoglutarate + L-Aspartate <-> L-Glutamate + Oxaloacetate  (cytosol_0)
   Genes: Limosilactobacillus_ingluviei_MAG_01__testmultiplegenomes.RAST.CDS.499 or Limosilactobacillus_ingluviei_MAG_01__testmultiplegenomes.RAST.CDS.502

6. L glutamine D fructose 6 phosphate isomerase deaminating (rxn00555_c0), EC 2.6.1.16
   L-Glutamine + D-fructose-6-phosphate <-> L-Glutamate + D-Glucosamine phosphate  (cytosol_0)
   Genes: Limosilactobacillus_ingluviei_MAG_01__testmultiplegenomes.RAST.CDS.271

7. L-Glutamate:ammonia ligase (ADP-forming) (rxn00187_c0), EC 6.3.1.2
   ATP + NH3 + L-Glutamate -> ADP + Phosphate + L-Glutamine + H+  (cytosol_0)
   Genes: Limosilactobacillus_ingluviei_MAG_01__testmultiplegenomes.RAST.CDS.629

8. L-Glutamine amidohydrolase (rxn00189_c0), EC 3.5.1.2, 3.5.1.38, 6.3.5.4
   H2O + L-Glutamine -> NH3 + L-Glutamate  (cytosol_0)
   Genes: Limosilactobacillus_ingluviei_MAG_01__testmultiplegenomes.RAST.CDS.176 or Limosilactobacillus_ingluviei_MAG_01__testmultiplegenomes.RAST.CDS.175

Genes: Limosilactobacillus_ingluviei_MAG_01__testmultiplegenomes.RAST.CDS.1043, Limosilactobacillus_ingluviei_MAG_01__testmultiplegenomes.RAST.CDS.271, Limosilactobacillus_ingluviei_MAG_01__testmultiplegenomes.RAST.CDS.391, Limosilactobacillus_ingluviei_MAG_01__testmultiplegenomes.RAST.CDS.1154, Limosilactobacillus_ingluviei_MAG_01__testmultiplegenomes.RAST.CDS.629, Limosilactobacillus_ingluviei_MAG_01__testmultiplegenomes.RAST.CDS.43, Limosilactobacillus_ingluviei_MAG_01__testmultiplegenomes.RAST.CDS.176, Limosilactobacillus_ingluviei_MAG_01__testmultiplegenomes.RAST.CDS.175, Limosilactobacillus_ingluviei_MAG_01__testmultiplegenomes.RAST.CDS.499, Limosilactobacillus_ingluviei_MAG_01__testmultiplegenomes.RAST.CDS.502